One subsystem of AGORA2 Streptococcus sanguinis SK1056, a genome-scale metabolic model of Streptococcus sanguinis SK1056, version 2.01: 3 reactions and 3 genes.

- ATP + Dimethylallyl diphosphate + H+ <=> Isopentenyladenosine-5-triphosphate + Diphosphate in the cytosol. 2-Isopentenyl-diphosphate:ATP delta2-isopentenyltransferase, encoded by HMPREF9393_RS09925 or WP_002923033.1.
- O-Acetyl-L-serine + trans-Zeatin <=> Acetate + H+ + Lupinate in the cytosol. O-Acetyl-L-serine acetate-lyase (adding N6-substituted adenine), encoded by WP_002901052.1.
- ADP + Dimethylallyl diphosphate + H+ <=> Isopnetenyladenosine-5-diphosphate + Diphosphate in the cytosol. 2-Isopentenyl-diphosphate:ADP delta2-isopentenyltransferase, encoded by HMPREF9393_RS09925 or WP_002923033.1.

Genes: HMPREF9393_RS09925, WP_002923033.1, WP_002901052.1

Subsystem: Zeatin biosynthesis